Aminobenzoate degradation in Parabacteroides merdae CL03T12C32
Subsystem of AGORA2 Parabacteroides merdae CL03T12C32, a genome-scale metabolic model of Parabacteroides merdae CL03T12C32, version 2.01. It holds 4 reactions and 10 genes.
Reactions are grouped by the subsystem they have in other AGORA2 strains.

1. 4 hydroxybenzoate carboxy lyase phenol forming (4HBZCL)
   4-hydroxybenzoate + H+ <=> CO2 + Phenol  (cytoplasm)
   Genes: DY317_RS11520 or HMPREF1060_RS07710

2. Aryl dialkyl phosphate hydrolase (ADAPH)
   Aryl dialkyl phosphate + H2O <=> Dialkyl phosphate + H+ + Phenol  (cytoplasm)
   Genes: HMPREF1060_RS10140 or WP_005645351.1

3. 4-Nitrophenyl phosphate phosphohydrolase (4NTPPH2), EC 3.1.3.1, 3.1.3.2, 3.1.3.41
   4-nitrophenyl phosphate(2-) + H2O => H+ + phosphate + 4-Hydroxynitrobenzene, p-Nitrophenol  (cytoplasm)
   Genes: WP_005646509.1 or HMPREF1060_RS02270 or HMPREF1060_RS13880 or WP_005642756.1 or HMPREF1060_RS08735

4. Dihydrophloroglucinol hydrolase (DHPGH)
   Dihydrophloroglucinol + H2O <=> 3-Hydroxy-5-oxohexanoate + H+  (cytoplasm)
   Genes: HMPREF1060_RS04945

Genes: DY317_RS11520, HMPREF1060_RS07710, WP_005646509.1, HMPREF1060_RS02270, HMPREF1060_RS13880, WP_005642756.1, HMPREF1060_RS08735, HMPREF1060_RS10140, WP_005645351.1, HMPREF1060_RS04945